One subsystem of SRR9206022.asm1 (Gibbons-Lab/2021_microbiome_course_data), a genome-scale metabolic model of an organism or community that the file does not name: 7 reactions and 5 genes.
The model file names no subsystems; reactions are grouped by the subsystem or pathway that their identifiers have in BiGG, VMH, KEGG or MetaCyc, so a group may be only a fragment of its pathway.

1. Fatty acid  CoA ligase  hexadecanoate, EC 6.2.1.3
   ATP + CoA + Hexadecanoate (n-C16:0) => AMP + Palmitoyl-CoA (n-C16:0CoA) + Diphosphate  (cytosol)
   Genes: k141_398_193 or k141_655_21 or k141_655_77 or k141_865_15 or k141_943_69

2. Fatty acid  CoA ligase  hexadecenoate
   ATP + CoA + Hexadecenoate (n-C16:1) => AMP + Hexadecenoyl-CoA (n-C16:1CoA) + Diphosphate  (cytosol)
   Genes: k141_398_193 or k141_655_21 or k141_655_77 or k141_865_15 or k141_943_69

3. Fatty acid  CoA ligase  octadecanoate, EC 6.2.1.3
   ATP + CoA + Octadecanoate (n-C18:0) => AMP + Diphosphate + Stearoyl-CoA (n-C18:0CoA)  (cytosol)
   Genes: k141_398_193 or k141_655_21 or k141_655_77 or k141_865_15 or k141_943_69

4. Fatty acid  CoA ligase  octadecenoate
   ATP + CoA + Octadecenoate (n-C18:1) => AMP + Octadecenoyl-CoA (n-C18:1CoA) + Diphosphate  (cytosol)
   Genes: k141_398_193 or k141_655_21 or k141_655_77 or k141_865_15 or k141_943_69

5. Fatty-acid--CoA ligase
   ATP + CoA + Vaccenic acid => AMP + Diphosphate + Vaccenyl coenzyme A  (cytosol)
   Genes: k141_655_21 or k141_865_15 or k141_943_69

6. Linoleic acid:CoA ligase (AMP-forming), EC 6.2.1.3
   ATP + CoA + Linoleic acid (all cis C18:2) n-6 => AMP + Linoleic coenzyme A + Diphosphate  (cytosol)
   Genes: k141_398_193 or k141_655_21 or k141_655_77 or k141_865_15 or k141_943_69

7. Fatty-acid--CoA ligase (octanoate), EC 6.2.1.3
   ATP + CoA + Octanoate (n-C8:0) => AMP + Octanoyl-CoA (n-C8:0CoA) + Diphosphate  (cytosol)
   Genes: k141_398_193 or k141_655_21 or k141_655_77 or k141_865_15 or k141_943_69

Genes: k141_398_193, k141_655_21, k141_655_77, k141_865_15, k141_943_69

Subsystem: Fatty acid activation